# Lysine degradation - Commensalibacter melissae AMU001
KEGG pathway coq00310
Organism: Commensalibacter melissae AMU001 (Prokaryotes > Bacteria > Alphaproteobacteria > Commensalibacter)
Derived from the reference map by orthology, which does not show that the pathway is active here.
Class: Metabolism > Amino acid metabolism

Reactions
5-Oxopentanoate <=> Glutarate. 5-Oxopentanoate + NAD+ + H2O <=> Glutarate + NADH + H+ (R02401, EC 1.2.1.20). Catalysed by succinate-semialdehyde dehydrogenase / glutarate-semialdehyde dehydrogenase: D9V35_00515, D9V35_05180.
[Dihydrolipoyllysine-residue succinyltransferase] S-glutaryldihydrolipoyllysine => Glutaryl-CoA. Glutaryl-CoA + Enzyme N6-(dihydrolipoyl)lysine <=> CoA + [Dihydrolipoyllysine-residue succinyltransferase] S-glutaryldihydrolipoyllysine (R02571, EC 2.3.1.61). Catalysed by 2-oxoglutarate dehydrogenase E2 component (dihydrolipoamide succinyltransferase): odhB (D9V35_08295).
Enzyme N6-(dihydrolipoyl)lysine => Enzyme N6-(lipoyl)lysine. Enzyme N6-(dihydrolipoyl)lysine + NAD+ <=> Enzyme N6-(lipoyl)lysine + NADH + H+ (R07618, EC 1.8.1.4). Catalysed by dihydrolipoyl dehydrogenase: D9V35_08290.
L-Lysine <=> (3S)-3,6-Diaminohexanoate (R00461, EC 5.4.3.2). Catalysed by lysine 2,3-aminomutase: D9V35_03430.
